# De Novo Triacylglycerol Biosynthesis TG(18:1(11Z)/24:1(15Z)/18:1(11Z)) (SMP0154850)

Organism: Bos taurus
Category: Metabolite Pathway / Metabolic
Propagated by homology from SMP0021903

## Summary
A triglyceride (TG, triacylglycerol, TAG, or triacylglyceride) is an ester derived from glycerol and three fatty acids. Triglycerides are the main constituents of body fat in humans and other animals, as well as vegetable fat. They are also present in the blood to enable the bidirectional transference of adipose fat and blood glucose from the liver, and are a major component of human skin oils. (Wikipedia) De novo biosynthesis of triglycerides is also known as the phosphatidic acid pathway, and it is mainly associated with the liver and adipose tissue. All membrane-localized enzymes are coloured dark green in the image. First, dihydroxyacetone phosphate (or glycerone phosphate) from glycolysis is used by the cytosolic enzyme glycerol-3-phosphate dehydrogenase [NAD(+)] to synthesize sn-glycerol 3-phosphate. Second, the mitochondrial outer membrane enzyme glycerol-3-phosphate acyltransferase esterifies an acyl-group to the sn-1 position of sn-glycerol 3-phosphate to form 1-acyl-sn-glycerol 3-phosphate (lysophosphatidic acid or LPA). The next three steps are localized to the endoplasmic reticulum membrane. The enzyme 1-acyl-sn-glycerol-3-phosphate acyltransferase converts LPA into phosphatidic acid (1,2-diacyl-sn-glycerol 3-phosphate) by esterifying an acyl-group to the sn-2 position of the glycerol backbone. Next, magnesium-dependent phosphatidate phosphatase catalyzes the conversion of phosphatidic acid into diacylglycerol. Last, the enzyme diacylglycerol O-acyltransferase synthesizes triacylglycerol from diacylglycerol and a fatty acyl-CoA.

## Reactions among these elements
1. Dihydroxyacetone phosphate + NADH => Glycerol 3-phosphate + NAD; catalysed by Glycerol-3-phosphate dehydrogenase [NAD(+)], cytoplasmic (GPD1)
2. cis-Vaccenoyl-CoA + Glycerol 3-phosphate => Coenzyme A + LysoPA(18:1(11Z)/0:0); catalysed by Glycerol-3-phosphate acyltransferase (GNPAT), glycerol-3-phosphate acyltransferase
3. LysoPA(18:1(11Z)/0:0) + Nervonoyl-CoA => Coenzyme A + PA(18:1(11Z)/24:1(15Z)); catalysed by 1-Acyl-sn-glycerol-3-phosphate acyltransferase (AGPAT1)
4. PA(18:1(11Z)/24:1(15Z)) + Water => DG(18:1(11Z)/24:1(15Z)/0:0) + Phosphate; catalysed by Phosphatidate phosphatase
5. DG(18:1(11Z)/24:1(15Z)/0:0) + cis-Vaccenoyl-CoA => TG(18:1(11Z)/24:1(15Z)/18:1(11Z)) + Coenzyme A; catalysed by Diacylglycerol O-acyltransferase

## Proteins
Glycerol-3-phosphate dehydrogenase [NAD(+)], cytoplasmic (GPD1, Q5EA88)

## Metabolites
cis-Vaccenoyl-CoA; Coenzyme A; DG(18:1(11Z)/24:1(15Z)/0:0); Dihydroxyacetone phosphate; Glycerol 3-phosphate; Hydrogen Ion; LysoPA(18:1(11Z)/0:0); NAD; NADH; Nervonoyl-CoA; PA(18:1(11Z)/24:1(15Z)); Phosphate; TG(18:1(11Z)/24:1(15Z)/18:1(11Z)); Water

## References
PMID 16305752, PMID 16276094, PMID 11860120, PMID 19393038, PMID 11827942, PMID 12077321